A KEGG organism pathway
Organism: Zymomonas mobilis subsp. mobilis NCIMB 11163 (Prokaryotes > Bacteria > Alphaproteobacteria > Zymomonas)
Genes are placed on KEGG's reference pathway by orthology. The organism may not use every step.

## Genes
- Za10_0712: DNA-directed RNA polymerase, alpha subunit [K03040; EC 2.7.7.6]
- Za10_0543: DNA-directed RNA polymerase, beta subunit [K03043; EC 2.7.7.6]
- Za10_0542: DNA-directed RNA polymerase, beta' subunit [K03046; EC 2.7.7.6]
- Za10_1500: DNA-directed RNA polymerase, omega subunit [K03060; EC 2.7.7.6]

Name of this pathway: RNA polymerase - Zymomonas mobilis subsp. mobilis NCIMB 11163
KEGG pathway zmn03020
Class: Genetic Information Processing > Transcription
